A KEGG organism pathway
Organism: Chryseotalea sp. WA131a (Prokaryotes > Bacteria > Bacteroidota > Chryseotalea)
Derived from the reference map by orthology, which does not show that the pathway is active here.
Only part of this genome's gene assignments is listed here.

## Reaction sequence 1 (genes listed for only part of it)
(1) D-Fructose 6-phosphate + D-Glyceraldehyde 3-phosphate <=> D-Erythrose 4-phosphate + D-Xylulose 5-phosphate (R01067, EC 2.2.1.1). Catalysed by transketolase: KA713_11325, KA713_15995.
(2) D-Erythrose 4-phosphate + D-Fructose 6-phosphate <=> Sedoheptulose 7-phosphate + D-Glyceraldehyde 3-phosphate. Sedoheptulose 7-phosphate + D-Glyceraldehyde 3-phosphate <=> D-Erythrose 4-phosphate + D-Fructose 6-phosphate (R08575, EC 2.2.1.2). Catalysed by transaldolase: fsa (KA713_04670).
(3) Sedoheptulose 7-phosphate + D-Glyceraldehyde 3-phosphate <=> D-Ribose 5-phosphate + D-Xylulose 5-phosphate (R01641, EC 2.2.1.1). Catalysed by transketolase: KA713_11325, KA713_15995.
(4) D-Xylulose 5-phosphate <=> D-Ribulose 5-phosphate. Reaction R01529.
(5) D-Ribulose 5-phosphate <=> D-Ribose 5-phosphate. D-Ribose 5-phosphate <=> D-Ribulose 5-phosphate (R01056, EC 5.3.1.6). Catalysed by ribose 5-phosphate isomerase B: rpiB (KA713_14765).

## Reaction sequence 2 (genes listed for only part of it)
(1) Pyruvate => (S)-2-Acetolactate. (S)-2-Acetolactate + CO2 <=> 2 Pyruvate (R00226, EC 2.2.1.6). Catalysed by acetolactate synthase I/II/III large subunit: ilvB (KA713_20065).
(2) (S)-2-Acetolactate <=> 3-Hydroxy-3-methyl-2-oxobutanoic acid (R05071, EC 1.1.1.86). Catalysed by ketol-acid reductoisomerase: ilvC (KA713_20075).
(3) 3-Hydroxy-3-methyl-2-oxobutanoic acid => (R)-2,3-Dihydroxy-3-methylbutanoate. (R)-2,3-Dihydroxy-3-methylbutanoate + NADP+ <=> 3-Hydroxy-3-methyl-2-oxobutanoic acid + NADPH + H+ (R04440, EC 1.1.1.86). Catalysed by ketol-acid reductoisomerase: ilvC.
* Alternative to steps 2-3: (S)-2-Acetolactate => (R)-2,3-Dihydroxy-3-methylbutanoate. (R)-2,3-Dihydroxy-3-methylbutanoate + NADP+ <=> (S)-2-Acetolactate + NADPH + H+ (R04439, EC 1.1.1.86). Catalysed by ketol-acid reductoisomerase: ilvC.
(4) (R)-2,3-Dihydroxy-3-methylbutanoate => 3-Methyl-2-oxobutanoic acid. (R)-2,3-Dihydroxy-3-methylbutanoate <=> 3-Methyl-2-oxobutanoic acid + H2O (R04441, EC 4.2.1.9). Catalysed by dihydroxy-acid dehydratase: ilvD (KA713_20060).
(5) 3-Methyl-2-oxobutanoic acid <=> L-Valine. Reaction R01214.
(6) New starting compound: 2-Oxobutanoate => (S)-2-Aceto-2-hydroxybutanoate. Pyruvate + 2-Oxobutanoate <=> (S)-2-Aceto-2-hydroxybutanoate + CO2 (R08648, EC 2.2.1.6). Catalysed by acetolactate synthase I/II/III large subunit: ilvB.
(7) (S)-2-Aceto-2-hydroxybutanoate <=> (R)-3-Hydroxy-3-methyl-2-oxopentanoate (R05069, EC 1.1.1.86). Catalysed by ketol-acid reductoisomerase: ilvC.
(8) (R)-3-Hydroxy-3-methyl-2-oxopentanoate => (R)-2,3-Dihydroxy-3-methylpentanoate. (R)-2,3-Dihydroxy-3-methylpentanoate + NADP+ <=> (R)-3-Hydroxy-3-methyl-2-oxopentanoate + NADPH + H+ (R05068, EC 1.1.1.86). Catalysed by ketol-acid reductoisomerase: ilvC.
(9) (R)-2,3-Dihydroxy-3-methylpentanoate => (S)-3-Methyl-2-oxopentanoic acid. (R)-2,3-Dihydroxy-3-methylpentanoate <=> (S)-3-Methyl-2-oxopentanoic acid + H2O (R05070, EC 4.2.1.9). Catalysed by dihydroxy-acid dehydratase: ilvD.
(10) (S)-3-Methyl-2-oxopentanoic acid <=> L-Isoleucine. Reaction R02199.

## Reaction sequence 3 (genes listed for only part of it)
(1) L-Aspartate => 4-Phospho-L-aspartate. ATP + L-Aspartate <=> ADP + 4-Phospho-L-aspartate (R00480, EC 2.7.2.4). Catalysed by bifunctional aspartokinase / homoserine dehydrogenase 1: thrA (KA713_03010).
(2) 4-Phospho-L-aspartate => L-Aspartate 4-semialdehyde. Reaction R02291.
(3) L-Aspartate 4-semialdehyde => L-Homoserine. L-Homoserine + NAD+ <=> L-Aspartate 4-semialdehyde + NADH + H+ (R01773, EC 1.1.1.3). Catalysed by bifunctional aspartokinase / homoserine dehydrogenase 1: thrA. Alternatively: L-Homoserine + NADP+ <=> L-Aspartate 4-semialdehyde + NADPH + H+ (R01775, EC 1.1.1.3). Catalysed by bifunctional aspartokinase / homoserine dehydrogenase 1: thrA.
(4) L-Homoserine => O-Succinyl-L-homoserine. Succinyl-CoA + L-Homoserine <=> CoA + O-Succinyl-L-homoserine (R01777, EC 2.3.1.46). Catalysed by homoserine O-acetyltransferase/O-succinyltransferase: metX (KA713_12720).
(5) O-Succinyl-L-homoserine => L-Cystathionine. O-Succinyl-L-homoserine + L-Cysteine <=> L-Cystathionine + Succinate (R03260, EC 2.5.1.48). Catalysed by cystathionine gamma-synthase: KA713_14320.
(6) From the product of step 3: L-Homoserine => O-Phospho-L-homoserine. Reaction R01771.
(7) O-Phospho-L-homoserine => L-Cystathionine. Reaction R13363.
(8) L-Cystathionine => L-Homocysteine. Reaction R01286.
(9) L-Homocysteine => L-Methionine. 5-Methyltetrahydrofolate + L-Homocysteine <=> Tetrahydrofolate + L-Methionine (R00946, EC 2.1.1.13). Catalysed by 5-methyltetrahydrofolate--homocysteine methyltransferase: metH (KA713_04390).

## Reaction sequence 4 (genes listed for only part of it)
(1) Pyruvate => (R)-2-Methylmalate. Reaction R07399.
(2) (R)-2-Methylmalate => 2-Methylmaleate. (R)-2-Methylmalate <=> 2-Methylmaleate + H2O (R03896, EC 4.2.1.35). Catalysed by 3-isopropylmalate/(R)-2-methylmalate dehydratase large subunit: leuC (KA713_18750); 3-isopropylmalate/(R)-2-methylmalate dehydratase small subunit: leuD (KA713_18745).
(3) 2-Methylmaleate => D-erythro-3-Methylmalate. 2-Methylmaleate + H2O <=> D-erythro-3-Methylmalate (R03898, EC 4.2.1.35). Catalysed by 3-isopropylmalate/(R)-2-methylmalate dehydratase large subunit: leuC; 3-isopropylmalate/(R)-2-methylmalate dehydratase small subunit: leuD.
(4) D-erythro-3-Methylmalate => 2-Oxobutanoate. 2-Oxobutanoate + CO2 + NADH + H+ <=> D-erythro-3-Methylmalate + NAD+ (R00994, EC 1.1.1.85). Catalysed by 3-isopropylmalate dehydrogenase: leuB (KA713_18740).

## Reaction sequence 5 (genes listed for only part of it)
(1) Carbamoyl phosphate + L-Ornithine => L-Citrulline. Reaction R01398.
(2) L-Citrulline + L-Aspartate => N-(L-Arginino)succinate. ATP + L-Citrulline + L-Aspartate <=> AMP + Diphosphate + N-(L-Arginino)succinate (R01954, EC 6.3.4.5). Catalysed by argininosuccinate synthase: argG (KA713_05555).
(3) N-(L-Arginino)succinate => L-Arginine + Fumarate. N-(L-Arginino)succinate <=> Fumarate + L-Arginine (R01086, EC 4.3.2.1). Catalysed by argininosuccinate lyase: argH (KA713_05595).

## Further reactions
* (2S,4S)-4-Hydroxy-2,3,4,5-tetrahydrodipicolinate => 2,3,4,5-Tetrahydrodipicolinate. 2,3,4,5-Tetrahydrodipicolinate + NAD+ + H2O <=> (2S,4S)-4-Hydroxy-2,3,4,5-tetrahydrodipicolinate + NADH + H+ (R04198, EC 1.17.1.8). Catalysed by 4-hydroxy-tetrahydrodipicolinate reductase: dapB (KA713_08460).
* (2S,4S)-4-Hydroxy-2,3,4,5-tetrahydrodipicolinate => 2,3,4,5-Tetrahydrodipicolinate. 2,3,4,5-Tetrahydrodipicolinate + NADP+ + H2O <=> (2S,4S)-4-Hydroxy-2,3,4,5-tetrahydrodipicolinate + NADPH + H+ (R04199, EC 1.17.1.8). Catalysed by 4-hydroxy-tetrahydrodipicolinate reductase: dapB.
* N-Succinyl-2-L-amino-6-oxoheptanedioate => N-Succinyl-LL-2,6-diaminoheptanedioate. N-Succinyl-LL-2,6-diaminoheptanedioate + 2-Oxoglutarate <=> N-Succinyl-2-L-amino-6-oxoheptanedioate + L-Glutamate (R04475, EC 2.6.1.17). Catalysed by acetylornithine/N-succinyldiaminopimelate aminotransferase: KA713_05570.
* N-Acetyl-L-glutamate => N-Acetyl-L-glutamate 5-phosphate. ATP + N-Acetyl-L-glutamate <=> ADP + N-Acetyl-L-glutamate 5-phosphate (R02649, EC 2.7.2.8). Catalysed by acetylglutamate kinase: argB (KA713_05580).
* N-Acetyl-L-glutamate 5-semialdehyde => N-Acetylornithine. N-Acetylornithine + 2-Oxoglutarate <=> N-Acetyl-L-glutamate 5-semialdehyde + L-Glutamate (R02283, EC 2.6.1.11). Catalysed by acetylornithine/N-succinyldiaminopimelate aminotransferase: KA713_05570.
* 2-Dehydro-3-deoxy-D-arabino-heptonate 7-phosphate => 3-Dehydroquinate. 2-Dehydro-3-deoxy-D-arabino-heptonate 7-phosphate <=> 3-Dehydroquinate + Orthophosphate (R03083, EC 4.2.3.4). Catalysed by 3-dehydroquinate synthase: aroB (KA713_10990).
* 3-Dehydroquinate => 3-Dehydroshikimate. 3-Dehydroquinate <=> 3-Dehydroshikimate + H2O (R03084, EC 4.2.1.10). Catalysed by 3-dehydroquinate dehydratase II: aroQ (KA713_19475).
* 5-O-(1-Carboxyvinyl)-3-phosphoshikimate => Chorismate. 5-O-(1-Carboxyvinyl)-3-phosphoshikimate <=> Chorismate + Orthophosphate (R01714, EC 4.2.3.5). Catalysed by chorismate synthase: aroC (KA713_13350).
* D-Glyceraldehyde 3-phosphate <=> 3-Phospho-D-glyceroyl phosphate. D-Glyceraldehyde 3-phosphate + Orthophosphate + NAD+ <=> 3-Phospho-D-glyceroyl phosphate + NADH + H+ (R01061, EC 1.2.1.12). Catalysed by glyceraldehyde 3-phosphate dehydrogenase (phosphorylating): gap (KA713_11500).
* 2-Phospho-D-glycerate <=> Phosphoenolpyruvate. 2-Phospho-D-glycerate <=> Phosphoenolpyruvate + H2O (R00658, EC 4.2.1.11). Catalysed by enolase 1/2/3: eno (KA713_12085).
* Phosphoenolpyruvate => Pyruvate. ATP + Pyruvate <=> ADP + Phosphoenolpyruvate (R00200, EC 2.7.1.40). Catalysed by pyruvate kinase: pyk (KA713_21690).
* L-Methionine => S-Adenosyl-L-methionine. Orthophosphate + Diphosphate + S-Adenosyl-L-methionine <=> ATP + L-Methionine + H2O (R00177, EC 2.5.1.6). Catalysed by S-adenosylmethionine synthetase: metK (KA713_13240).
* Chorismate => Anthranilate. Chorismate + Ammonia <=> Anthranilate + Pyruvate + H2O (R00985, EC 4.1.3.27). Catalysed by anthranilate synthase component II: KA713_05425.
* Chorismate => Anthranilate. Chorismate + L-Glutamine <=> Anthranilate + Pyruvate + L-Glutamate (R00986, EC 4.1.3.27). Catalysed by anthranilate synthase component II: KA713_05425.
* 1-(2-Carboxyphenylamino)-1-deoxy-D-ribulose 5-phosphate => Indoleglycerol phosphate. 1-(2-Carboxyphenylamino)-1-deoxy-D-ribulose 5-phosphate <=> Indoleglycerol phosphate + CO2 + H2O (R03508, EC 4.1.1.48). Catalysed by indole-3-glycerol phosphate synthase: trpC (KA713_05415).
* Indoleglycerol phosphate => L-Tryptophan. L-Serine + Indoleglycerol phosphate <=> L-Tryptophan + D-Glyceraldehyde 3-phosphate + H2O (R02722, EC 4.2.1.20). Catalysed by tryptophan synthase alpha chain: KA713_05400; tryptophan synthase beta chain: trpB (KA713_05405).
* O-Phospho-L-homoserine => L-Threonine. O-Phospho-L-homoserine + H2O <=> L-Threonine + Orthophosphate (R01466, EC 4.2.3.1). Catalysed by threonine synthase: thrC (KA713_03000).
* D-Fructose 6-phosphate <=> D-Fructose 1,6-bisphosphate. ATP + D-Fructose 6-phosphate <=> ADP + D-Fructose 1,6-bisphosphate (R00756, EC 2.7.1.11). Catalysed by 6-phosphofructokinase 1: pfkA (KA713_05320).
* D-Fructose 1,6-bisphosphate <=> D-Glyceraldehyde 3-phosphate. D-Fructose 1,6-bisphosphate <=> Glycerone phosphate + D-Glyceraldehyde 3-phosphate (R01068, EC 4.1.2.13). Catalysed by fructose-bisphosphate aldolase, class I: KA713_19690.
* (S)-1-Pyrroline-5-carboxylate => L-Proline. L-Proline + NADP+ <=> (S)-1-Pyrroline-5-carboxylate + NADPH + H+ (R01251, EC 1.5.1.2). Catalysed by pyrroline-5-carboxylate reductase: proC (KA713_17320).
* 3-Phospho-D-glycerate <=> 3-Phosphonooxypyruvate. 3-Phospho-D-glycerate + NAD+ <=> 3-Phosphonooxypyruvate + NADH + H+ (R01513, EC 1.1.1.95). Catalysed by D-3-phosphoglycerate dehydrogenase / 2-oxoglutarate reductase: serA (KA713_05700).
* Phenylpyruvate => L-Phenylalanine. L-Phenylalanine + 2-Oxoglutarate <=> Phenylpyruvate + L-Glutamate (R00694, EC 2.6.1.9). Catalysed by histidinol-phosphate aminotransferase: hisC (KA713_05900).
* 3-(4-Hydroxyphenyl)pyruvate => L-Tyrosine. L-Tyrosine + 2-Oxoglutarate <=> 3-(4-Hydroxyphenyl)pyruvate + L-Glutamate (R00734, EC 2.6.1.9). Catalysed by histidinol-phosphate aminotransferase: hisC.
* N-(5'-Phospho-D-1'-ribulosylformimino)-5-amino-1-(5''-phospho-D-ribosyl)-4-imidazolecarboxamide => D-erythro-1-(Imidazol-4-yl)glycerol 3-phosphate. N-(5'-Phospho-D-1'-ribulosylformimino)-5-amino-1-(5''-phospho-D-ribosyl)-4-imidazolecarboxamide + L-Glutamine <=> D-erythro-1-(Imidazol-4-yl)glycerol 3-phosphate + 1-(5'-Phosphoribosyl)-5-amino-4-imidazolecarboxamide + L-Glutamate (R04558, EC 4.3.2.10). Catalysed by imidazole glycerol-phosphate synthase subunit HisF: hisF (KA713_05920); imidazole glycerol-phosphate synthase subunit HisH: hisH (KA713_05910).
* D-erythro-1-(Imidazol-4-yl)glycerol 3-phosphate => 3-(Imidazol-4-yl)-2-oxopropyl phosphate. D-erythro-1-(Imidazol-4-yl)glycerol 3-phosphate <=> 3-(Imidazol-4-yl)-2-oxopropyl phosphate + H2O (R03457, EC 4.2.1.19). Catalysed by imidazoleglycerol-phosphate dehydratase / histidinol-phosphatase: hisB (KA713_05905).
* 3-(Imidazol-4-yl)-2-oxopropyl phosphate => L-Histidinol phosphate. L-Histidinol phosphate + 2-Oxoglutarate <=> 3-(Imidazol-4-yl)-2-oxopropyl phosphate + L-Glutamate (R03243, EC 2.6.1.9). Catalysed by histidinol-phosphate aminotransferase: hisC.
* L-Histidinol phosphate => L-Histidinol. L-Histidinol phosphate + H2O <=> L-Histidinol + Orthophosphate (R03013, EC 3.1.3.15). Catalysed by imidazoleglycerol-phosphate dehydratase / histidinol-phosphatase: hisB.
* alpha-Isopropylmalate => (2R,3S)-3-Isopropylmalate. (2R,3S)-3-Isopropylmalate <=> alpha-Isopropylmalate (R10170, EC 4.2.1.33). Catalysed by 3-isopropylmalate/(R)-2-methylmalate dehydratase large subunit: leuC; 3-isopropylmalate/(R)-2-methylmalate dehydratase small subunit: leuD.
* (2R,3S)-3-Isopropylmalate => 4-Methyl-2-oxopentanoate. (2R,3S)-3-Isopropylmalate + NAD+ <=> 4-Methyl-2-oxopentanoate + CO2 + NADH + H+ (R10052, EC 1.1.1.85). Catalysed by 3-isopropylmalate dehydrogenase: leuB.
* L-Glutamine => L-Glutamate. 2 L-Glutamate + NADP+ <=> L-Glutamine + 2-Oxoglutarate + NADPH + H+ (R00114, EC 1.4.1.13). Catalysed by glutamate synthase (NADPH) large chain: gltB (KA713_15015).
* L-Serine => Pyruvate. L-Serine <=> Pyruvate + Ammonia (R00220, EC 4.3.1.17). Catalysed by L-serine dehydratase: sdaAA (KA713_17635), sdaAB (KA713_20900).
* (S)-1-Pyrroline-5-carboxylate => L-Proline. L-Proline + NAD+ <=> (S)-1-Pyrroline-5-carboxylate + NADH + H+ (R01248, EC 1.5.1.2). Catalysed by pyrroline-5-carboxylate reductase: proC.
* L-Histidinol => L-Histidine. L-Histidinol + 2 NAD+ + H2O <=> L-Histidine + 2 NADH + 2 H+ (R01158, EC 1.1.1.23). Catalysed by histidinol dehydrogenase: hisD (KA713_05895).

This pathway is Biosynthesis of amino acids - Chryseotalea sp. WA131a.
KEGG pathway chrw01230
Class: Pathway map

## Modules complete in this genome
* Histidine biosynthesis, PRPP => histidine (M00026)
* Glycolysis, core module involving three-carbon compounds (M00002)
* Pentose phosphate pathway, non-oxidative phase, fructose-6P => ribose-5P (M00007)
* Leucine biosynthesis, 2-oxoisovalerate => 2-oxoisocaproate (M00432)
